Fatty acid synthesis in Escherichia coli KTE163
Subsystem of AGORA2 Escherichia coli KTE163, a genome-scale metabolic model of Escherichia coli KTE163, version 2.01. It holds 132 reactions and 13 genes.

reaction | equation | compartment | EC | gene rule | PMID
10-methyl-trans-undec-2-enoyl-ACPNAD+ oxidoreductase (A-specific) | 10-methyl-trans-undec-2-enoyl-ACP + H+ + NADH → 10-methyl-undecanoyl-ACP + NAD+ | cytosol | 1.3.1.9 | WKG_RS16460 | -
10-methyl-undecanoyl-ACPmalonyl-[acyl-carrier-protein] C-acyltransferase (decarboxylating) | 10-methyl-undecanoyl-ACP + H+ + Malonyl-[acyl-carrier protein] → 12-methyl-3-oxo-tridecanoyl-ACP + acyl carrier protein + CO2 | cytosol | 2.3.1.41 | WKG_RS17285 and WKG_RS17305 | -
12-methyl-3-oxo-tridecanoyl-ACPNADP+ oxidoreductase | 12-methyl-3-oxo-tridecanoyl-ACP + H+ + NADPH ⇌ 12-methyl-3-hydroxy-tridecanoyl-ACP + NADP+ | cytosol | 1.1.1.100 | WKG_RS17295 | -
Fatty-acyl-ACP synthase (n-C14:0ACP), reversed | acyl carrier protein + CO2 + H2O + Myristoyl-ACP (n-C14:0ACP) + 2 NADP+ → Dodecanoyl-ACP (n-C12:0ACP) + 3 H+ + Malonyl-[acyl-carrier protein] + 2 NADPH | cytosol | - | - | -
3-oxoacyl-[acyl-carrier-protein] synthase (n-C14:0) | Dodecanoyl-ACP (n-C12:0ACP) + H+ + Malonyl-[acyl-carrier protein] → 3-Oxotetradecanoyl-[acyl-carrier protein] + acyl carrier protein + CO2 | cytosol | 2.3.1.41 | (WKG_RS17285 and WKG_RS17305) or WKG_RS10475 | -
3-oxoacyl-[acyl-carrier-protein] reductase (n-C14:0) | 3-Oxotetradecanoyl-[acyl-carrier protein] + H+ + NADPH ⇌ (R)-3-Hydroxytetradecanoyl-[acyl-carrier protein] + NADP+ | cytosol | 1.1.1.100 | WKG_RS17295 | -
3-hydroxyacyl-[acyl-carrier-protein] dehydratase (n-C14:0) | (R)-3-Hydroxytetradecanoyl-[acyl-carrier protein] → H2O + trans-Tetradec-2-enoyl-[acyl-carrier protein] | cytosol | 4.2.1.59 | - | -
enoyl-[acyl-carrier-protein] reductase (NADH) (n-C14:0) | H+ + NADH + trans-Tetradec-2-enoyl-[acyl-carrier protein] → Myristoyl-ACP (n-C14:0ACP) + NAD+ | cytosol | 1.3.1.9 | WKG_RS16460 | -
3-oxoacyl-[acyl-carrier-protein] synthase (n-C16:0) | H+ + Malonyl-[acyl-carrier protein] + Myristoyl-ACP (n-C14:0ACP) → 3-Oxohexadecanoyl-[acyl-carrier protein] + acyl carrier protein + CO2 | cytosol | 2.3.1.41 | (WKG_RS17305 and WKG_RS17285) or WKG_RS10475 | -
3-oxoacyl-[acyl-carrier-protein] reductase (n-C16:0) | 3-Oxohexadecanoyl-[acyl-carrier protein] + H+ + NADPH ⇌ R-3-hydroxypalmitoyl-[acyl-carrier protein] + NADP+ | cytosol | 1.1.1.100 | WKG_RS17295 | -
3-hydroxyacyl-[acyl-carrier-protein] dehydratase (n-C16:0) | R-3-hydroxypalmitoyl-[acyl-carrier protein] → H2O + trans-Hexadec-2-enoyl-[acyl-carrier protein] | cytosol | 4.2.1.59 | - | -
enoyl-[acyl-carrier-protein] reductase (NADH) (n-C16:0) | H+ + NADH + trans-Hexadec-2-enoyl-[acyl-carrier protein] → NAD+ + Palmitoyl-ACP (n-C16:0ACP) | cytosol | 1.3.1.9 | WKG_RS16460 | -
3-oxoacyl-[acyl-carrier-protein] synthase (n-C18:0) | H+ + Malonyl-[acyl-carrier protein] + Palmitoyl-ACP (n-C16:0ACP) → 3-Oxooctadecanoyl-[acyl-carrier protein] + acyl carrier protein + CO2 | cytosol | 2.3.1.41 | WKG_RS17305 and WKG_RS17285 | -
3-oxoacyl-[acyl-carrier-protein] reductase (n-C18:0) | 3-Oxooctadecanoyl-[acyl-carrier protein] + H+ + NADPH ⇌ (R)-3-Hydroxyoctadecanoyl-[acyl-carrier protein] + NADP+ | cytosol | 1.1.1.100 | WKG_RS17295 | -
3-hydroxyacyl-[acyl-carrier-protein] dehydratase (n-C18:0) | (R)-3-Hydroxyoctadecanoyl-[acyl-carrier protein] → H2O + trans-octadec-2-enoyl-[acyl-carrier protein] | cytosol | 4.2.1.59 | - | -
enoyl-[acyl-carrier-protein] reductase (NADH) (n-C18:0) | H+ + NADH + trans-octadec-2-enoyl-[acyl-carrier protein] → NAD+ + Octadecanoyl-ACP (n-C18:0ACP) | cytosol | 1.3.1.9 | WKG_RS16460 | -
3-oxoacyl-[acyl-carrier-protein] synthase (n-C10:0) | H+ + Malonyl-[acyl-carrier protein] + Octanoyl-ACP (n-C8:0ACP) → 3-Oxodecanoyl-[acyl-carrier protein] + acyl carrier protein + CO2 | cytosol | 2.3.1.41 | (WKG_RS17285 and WKG_RS17305) or WKG_RS10475 | -
3-oxoacyl-[acyl-carrier-protein] reductase (n-C10:0) | 3-Oxodecanoyl-[acyl-carrier protein] + H+ + NADPH ⇌ (R)-3-Hydroxydecanoyl-[acyl-carrier protein] + NADP+ | cytosol | 1.1.1.100 | WKG_RS17295 | -
3-hydroxyacyl-[acyl-carrier-protein] dehydratase (n-C10:0) | (R)-3-Hydroxydecanoyl-[acyl-carrier protein] → H2O + trans-Dec-2-enoyl-[acyl-carrier protein] | cytosol | 4.2.1.59 | - | -
enoyl-[acyl-carrier-protein] reductase (NADH) (n-C10:0) | H+ + NADH + trans-Dec-2-enoyl-[acyl-carrier protein] → Decanoyl-ACP (n-C10:0ACP) + NAD+ | cytosol | 1.3.1.9 | WKG_RS16460 | -
3-oxoacyl-[acyl-carrier-protein] synthase (n-C12:0) | Decanoyl-ACP (n-C10:0ACP) + H+ + Malonyl-[acyl-carrier protein] → 3-Oxododecanoyl-[acyl-carrier protein] + acyl carrier protein + CO2 | cytosol | 2.3.1.41 | (WKG_RS17305 and WKG_RS17285) or WKG_RS10475 | -
3-oxoacyl-[acyl-carrier-protein] reductase (n-C12:0) | 3-Oxododecanoyl-[acyl-carrier protein] + H+ + NADPH ⇌ (R)-3-Hydroxydodecanoyl-[acyl-carrier protein] + NADP+ | cytosol | 1.1.1.100 | WKG_RS17295 | -
3-hydroxyacyl-[acyl-carrier-protein] dehydratase (n-C12:0) | (R)-3-Hydroxydodecanoyl-[acyl-carrier protein] → H2O + trans-Dodec-2-enoyl-[acyl-carrier protein] | cytosol | 4.2.1.59 | - | -
enoyl-[acyl-carrier-protein] reductase (NADH) (n-C12:0) | H+ + NADH + trans-Dodec-2-enoyl-[acyl-carrier protein] → Dodecanoyl-ACP (n-C12:0ACP) + NAD+ | cytosol | 1.3.1.9 | WKG_RS16460 | -
10-methyl-dodecanoyl-ACPmalonyl-[acyl-carrier-protein] C-acyltransferase (decarboxylating) | 10-methyl-dodecanoyl-ACP + H+ + Malonyl-[acyl-carrier protein] → 12-methyl-3-oxo-tetra-decanoyl-ACP + acyl carrier protein + CO2 | cytosol | 2.3.1.41 | WKG_RS17305 and WKG_RS17285 | -
12-methyl-3-oxo-tetra-decanoyl-ACPNADP+ oxidoreductase | 12-methyl-3-oxo-tetra-decanoyl-ACP + H+ + NADPH ⇌ 12-methyl-3-hydroxy-tetra-decanoyl-ACP + NADP+ | cytosol | 1.1.1.100 | WKG_RS17295 | -
12-methyl-3-hydroxy-tetra-decanoyl-ACP hydro-lyase | 12-methyl-3-hydroxy-tetra-decanoyl-ACP → 12-methyl-trans-tetra-dec-2-enoyl-ACP + H2O | cytosol | 4.2.1.59 | - | -
12-methyl-trans-tetra-dec-2-enoyl-ACPNAD+ oxidoreductase (A-specific) | 12-methyl-trans-tetra-dec-2-enoyl-ACP + H+ + NADH → 12-methyl-tetra-decanoyl-ACP + NAD+ | cytosol | 1.3.1.9 | WKG_RS16460 | -
12-methyl-tetra-decanoyl-ACPmalonyl-[acyl-carrier-protein] C-acyltransferase (decarboxylating) | 12-methyl-tetra-decanoyl-ACP + H+ + Malonyl-[acyl-carrier protein] → 14-methyl-3-oxo-hexa-decanoyl-ACP + acyl carrier protein + CO2 | cytosol | 2.3.1.41 | WKG_RS17285 and WKG_RS17305 | -
14-methyl-3-oxo-hexa-decanoyl-ACPNADP+ oxidoreductase | 14-methyl-3-oxo-hexa-decanoyl-ACP + H+ + NADPH ⇌ 14-methyl-3-hydroxy-hexa-decanoyl-ACP + NADP+ | cytosol | 1.1.1.100 | WKG_RS17295 | -
14-methyl-3-hydroxy-hexa-decanoyl-ACP hydro-lyase | 14-methyl-3-hydroxy-hexa-decanoyl-ACP → 14-methyl-trans-hexa-dec-2-enoyl-ACP + H2O | cytosol | 4.2.1.59 | - | -
14-methyl-trans-hexa-dec-2-enoyl-ACPNAD+ oxidoreductase (A-specific) | 14-methyl-trans-hexa-dec-2-enoyl-ACP + H+ + NADH → 14-methyl-hexa-decanoyl-ACP + NAD+ | cytosol | 1.3.1.9 | WKG_RS16460 | -
11-methyl-dodecanoyl-ACPmalonyl-[acyl-carrier-protein] C-acyltransferase (decarboxylating) | 11-methyl-dodecanoyl-ACP + H+ + Malonyl-[acyl-carrier protein] → 13-methyl-3-oxo-tetra-decanoyl-ACP + acyl carrier protein + CO2 | cytosol | 2.3.1.41 | WKG_RS17285 and WKG_RS17305 | -
13-methyl-3-oxo-tetra-decanoyl-ACPNADP+ oxidoreductase | 13-methyl-3-oxo-tetra-decanoyl-ACP + H+ + NADPH ⇌ 13-methyl-3-hydroxy-tetra-decanoyl-ACP + NADP+ | cytosol | 1.1.1.100 | WKG_RS17295 | -
13-methyl-3-hydroxy-tetra-decanoyl-ACP hydro-lyase | 13-methyl-3-hydroxy-tetra-decanoyl-ACP → 13-methyl-trans-tetra-dec-2-enoyl-ACP + H2O | cytosol | 4.2.1.59 | - | -
13-methyl-trans-tetra-dec-2-enoyl-ACPNAD+ oxidoreductase (A-specific) | 13-methyl-trans-tetra-dec-2-enoyl-ACP + H+ + NADH → 13-methyl-tetra-decanoyl-ACP + NAD+ | cytosol | 1.3.1.9 | WKG_RS16460 | -
13-methyl-tetra-decanoyl-ACPmalonyl-[acyl-carrier-protein] C-acyltransferase (decarboxylating) | 13-methyl-tetra-decanoyl-ACP + H+ + Malonyl-[acyl-carrier protein] → 15-methyl-3-oxo-hexa-decanoyl-ACP + acyl carrier protein + CO2 | cytosol | 2.3.1.41 | WKG_RS17285 and WKG_RS17305 | -
15-methyl-3-oxo-hexa-decanoyl-ACPNADP+ oxidoreductase | 15-methyl-3-oxo-hexa-decanoyl-ACP + H+ + NADPH ⇌ 15-methyl-3-hydroxy-hexa-decanoyl-ACP + NADP+ | cytosol | 1.1.1.100 | WKG_RS17295 | -
15-methyl-3-hydroxy-hexa-decanoyl-ACP hydro-lyase | 15-methyl-3-hydroxy-hexa-decanoyl-ACP → 15-methyl-trans-hexa-dec-2-enoyl-ACP + H2O | cytosol | 4.2.1.59 | - | -
15-methyl-trans-hexa-dec-2-enoyl-ACPNAD+ oxidoreductase (A-specific) | 15-methyl-trans-hexa-dec-2-enoyl-ACP + H+ + NADH → 15-methyl-hexa-decanoyl-ACP + NAD+ | cytosol | 1.3.1.9 | WKG_RS16460 | -
12-methyl-tridecanoyl-ACPmalonyl-[acyl-carrier-protein] C-acyltransferase (decarboxylating) | 12-methyl-tridecanoyl-ACP + H+ + Malonyl-[acyl-carrier protein] → 14-methyl-3-oxo-pentadecanoyl-ACP + acyl carrier protein + CO2 | cytosol | 2.3.1.41 | WKG_RS17305 and WKG_RS17285 | -
14-methyl-3-oxo-pentadecanoyl-ACPNADP+ oxidoreductase | 14-methyl-3-oxo-pentadecanoyl-ACP + H+ + NADPH ⇌ 14-methyl-3-hydroxy-pentadecanoyl-ACP + NADP+ | cytosol | 1.1.1.100 | WKG_RS17295 | -
2-methylpropionyl-ACPmalonyl-[acyl-carrier-protein] C-acyltransferase (decarboxylating) | 2-methylpropionyl-ACP,isobutyryl-ACP + H+ + Malonyl-[acyl-carrier protein] → 4-methyl-3-oxo-pentanoyl-ACP + acyl carrier protein + CO2 | cytosol | 2.3.1.41 | WKG_RS17305 and WKG_RS17285 | -
4-methyl-3-oxo-pentanoyl-ACPNADP+ oxidoreductase | 4-methyl-3-oxo-pentanoyl-ACP + H+ + NADPH ⇌ 4-methyl-3-hydroxy-pentanoyl-ACP + NADP+ | cytosol | 1.1.1.100 | WKG_RS17295 | -
3-methylbutanoyl-ACPmalonyl-[acyl-carrier-protein] C-acyltransferase (decarboxylating) | 3-methylbutanoyl-ACP,isovaleryl-ACP + H+ + Malonyl-[acyl-carrier protein] → 5-methyl-3-oxo-hexanoyl-ACP + acyl carrier protein + CO2 | cytosol | 2.3.1.41 | WKG_RS17285 and WKG_RS17305 | -
5-methyl-3-oxo-hexanoyl-ACPNADP+ oxidoreductase | 5-methyl-3-oxo-hexanoyl-ACP + H+ + NADPH ⇌ 5-methyl-3-hydroxy-hexanoyl-ACP + NADP+ | cytosol | 1.1.1.100 | WKG_RS17295 | -
5-methyl-3-hydroxy-hexanoyl-ACP hydro-lyase | 5-methyl-3-hydroxy-hexanoyl-ACP → 5-methyl-trans-hex-2-enoyl-ACP + H2O | cytosol | 4.2.1.59 | - | -
5-methyl-trans-hex-2-enoyl-ACPNAD+ oxidoreductase (A-specific) | 5-methyl-trans-hex-2-enoyl-ACP + H+ + NADH → 5-methyl-hexanoyl-ACP + NAD+ | cytosol | 1.3.1.9 | WKG_RS16460 | -
5-methyl-hexanoyl-ACPmalonyl-[acyl-carrier-protein] C-acyltransferase (decarboxylating) | 5-methyl-hexanoyl-ACP + H+ + Malonyl-[acyl-carrier protein] → 7-methyl-3-oxo-octanoyl-ACP + acyl carrier protein + CO2 | cytosol | 2.3.1.41 | WKG_RS17285 and WKG_RS17305 | -
7-methyl-3-oxo-octanoyl-ACPNADP+ oxidoreductase | 7-methyl-3-oxo-octanoyl-ACP + H+ + NADPH ⇌ 7-methyl-3-hydroxy-octanoyl-ACP + NADP+ | cytosol | 1.1.1.100 | WKG_RS17295 | -
7-methyl-3-hydroxy-octanoyl-ACP hydro-lyase | 7-methyl-3-hydroxy-octanoyl-ACP → 7-methyl-trans-oct-2-enoyl-ACP + H2O | cytosol | 4.2.1.59 | - | -
7-methyl-trans-oct-2-enoyl-ACPNAD+ oxidoreductase (A-specific) | 7-methyl-trans-oct-2-enoyl-ACP + H+ + NADH → 7-methyl-octanoyl-ACP + NAD+ | cytosol | 1.3.1.9 | WKG_RS16460 | -
7-methyl-octanoyl-ACPmalonyl-[acyl-carrier-protein] C-acyltransferase (decarboxylating) | 7-methyl-octanoyl-ACP + H+ + Malonyl-[acyl-carrier protein] → 9-methyl-3-oxo-decanoyl-ACP + acyl carrier protein + CO2 | cytosol | 2.3.1.41 | WKG_RS17285 and WKG_RS17305 | -
9-methyl-3-oxo-decanoyl-ACPNADP+ oxidoreductase | 9-methyl-3-oxo-decanoyl-ACP + H+ + NADPH ⇌ 9-methyl-3-hydroxy-decanoyl-ACP + NADP+ | cytosol | 1.1.1.100 | WKG_RS17295 | -
9-methyl-3-hydroxy-decanoyl-ACP hydro-lyase | 9-methyl-3-hydroxy-decanoyl-ACP → 9-methyl-trans-dec-2-enoyl-ACP + H2O | cytosol | 4.2.1.59 | - | -
9-methyl-trans-dec-2-enoyl-ACPNAD+ oxidoreductase (A-specific) | 9-methyl-trans-dec-2-enoyl-ACP + H+ + NADH → 9-methyl-decanoyl-ACP + NAD+ | cytosol | 1.3.1.9 | WKG_RS16460 | -
9-methyl-decanoyl-ACPmalonyl-[acyl-carrier-protein] C-acyltransferase (decarboxylating) | 9-methyl-decanoyl-ACP + H+ + Malonyl-[acyl-carrier protein] → 11-methyl-3-oxo-dodecanoyl-ACP + acyl carrier protein + CO2 | cytosol | 2.3.1.41 | WKG_RS17305 and WKG_RS17285 | -
11-methyl-3-oxo-dodecanoyl-ACPNADP+ oxidoreductase | 11-methyl-3-oxo-dodecanoyl-ACP + H+ + NADPH ⇌ 11-methyl-3-hydroxy-dodecanoyl-ACP + NADP+ | cytosol | 1.1.1.100 | WKG_RS17295 | -
11-methyl-3-hydroxy-dodecanoyl-ACP hydro-lyase | 11-methyl-3-hydroxy-dodecanoyl-ACP → 11-methyl-trans-dodec-2-enoyl-ACP + H2O | cytosol | 4.2.1.59 | - | -
11-methyl-trans-dodec-2-enoyl-ACPNAD+ oxidoreductase (A-specific) | 11-methyl-trans-dodec-2-enoyl-ACP + H+ + NADH → 11-methyl-dodecanoyl-ACP + NAD+ | cytosol | 1.3.1.9 | WKG_RS16460 | -
4-methyl-3-oxo-hexanoyl-ACPmalonyl-[acyl-carrier-protein] C-acyltransferase (decarboxylating) | 2-methylbutanoyl-ACP,2-methylbutyryl-ACP + H+ + Malonyl-[acyl-carrier protein] → 4-methyl-3-oxo-hexanoyl-ACP + acyl carrier protein + CO2 | cytosol | 2.3.1.41 | WKG_RS17305 and WKG_RS17285 | -
4-methyl-3-oxo-hexanoyl-ACPNADP+ oxidoreductase | 4-methyl-3-oxo-hexanoyl-ACP + H+ + NADPH ⇌ 4-methyl-3-hydroxy-hexanoyl-ACP + NADP+ | cytosol | 1.1.1.100 | WKG_RS17295 | -
4-methyl-3-hydroxy-hexanoyl-ACP hydro-lyase | 4-methyl-3-hydroxy-hexanoyl-ACP → 4-methyl-trans-hex-2-enoyl-ACP + H2O | cytosol | 4.2.1.59 | - | -
4-methyl-trans-hex-2-enoyl-ACPNAD+ oxidoreductase (A-specific) | 4-methyl-trans-hex-2-enoyl-ACP + H+ + NADH → 4-methyl-hexanoyl-ACP + NAD+ | cytosol | 1.3.1.9 | WKG_RS16460 | -
4-methyl-hexanoyl-ACPmalonyl-[acyl-carrier-protein] C-acyltransferase (decarboxylating) | 4-methyl-hexanoyl-ACP + H+ + Malonyl-[acyl-carrier protein] → 6-methyl-3-oxo-octanoyl-ACP + acyl carrier protein + CO2 | cytosol | 2.3.1.41 | WKG_RS17305 and WKG_RS17285 | -
6-methyl-3-oxo-octanoyl-ACPNADP+ oxidoreductase | 6-methyl-3-oxo-octanoyl-ACP + H+ + NADPH ⇌ 6-methyl-3-hydroxy-octanoyl-ACP + NADP+ | cytosol | 1.1.1.100 | WKG_RS17295 | -
6-methyl-3-hydroxy-octanoyl-ACP hydro-lyase | 6-methyl-3-hydroxy-octanoyl-ACP → 6-methyl-trans-oct-2-enoyl-ACP + H2O | cytosol | 4.2.1.59 | - | -
6-methyl-trans-oct-2-enoyl-ACPNAD+ oxidoreductase (A-specific) | 6-methyl-trans-oct-2-enoyl-ACP + H+ + NADH → 6-methyl-octanoyl-ACP + NAD+ | cytosol | 1.3.1.9 | WKG_RS16460 | -
6-methyl-octanoyl-ACPmalonyl-[acyl-carrier-protein] C-acyltransferase (decarboxylating) | 6-methyl-octanoyl-ACP + H+ + Malonyl-[acyl-carrier protein] → 8-methyl-3-oxo-decanoyl-ACP + acyl carrier protein + CO2 | cytosol | 2.3.1.41 | WKG_RS17285 and WKG_RS17305 | -
8-methyl-3-oxo-decanoyl-ACPNADP+ oxidoreductase | 8-methyl-3-oxo-decanoyl-ACP + H+ + NADPH ⇌ 8-methyl-3-hydroxy-decanoyl-ACP + NADP+ | cytosol | 1.1.1.100 | WKG_RS17295 | -
8-methyl-3-hydroxy-decanoyl-ACP hydro-lyase | 8-methyl-3-hydroxy-decanoyl-ACP → 8-methyl-trans-dec-2-enoyl-ACP + H2O | cytosol | 4.2.1.59 | - | -
8-methyl-trans-dec-2-enoyl-ACPNAD+ oxidoreductase (A-specific) | 8-methyl-trans-dec-2-enoyl-ACP + H+ + NADH → 8-methyl-decanoyl-ACP + NAD+ | cytosol | 1.3.1.9 | WKG_RS16460 | -
8-methyl-decanoyl-ACPmalonyl-[acyl-carrier-protein] C-acyltransferase (decarboxylating) | 8-methyl-decanoyl-ACP + H+ + Malonyl-[acyl-carrier protein] → 10-methyl-3-oxo-dodecanoyl-ACP + acyl carrier protein + CO2 | cytosol | 2.3.1.41 | WKG_RS17285 and WKG_RS17305 | -
10-methyl-3-oxo-dodecanoyl-ACPNADP+ oxidoreductase | 10-methyl-3-oxo-dodecanoyl-ACP + H+ + NADPH ⇌ 10-methyl-3-hydroxy-dodecanoyl-ACP + NADP+ | cytosol | 1.1.1.100 | WKG_RS17295 | -
10-methyl-3-hydroxy-dodecanoyl-ACP hydro-lyase | 10-methyl-3-hydroxy-dodecanoyl-ACP → 10-methyl-trans-dodec-2-enoyl-ACP + H2O | cytosol | 4.2.1.59 | - | -
10-methyl-trans-dodec-2-enoyl-ACPNAD+ oxidoreductase (A-specific) | 10-methyl-trans-dodec-2-enoyl-ACP + H+ + NADH → 10-methyl-dodecanoyl-ACP + NAD+ | cytosol | 1.3.1.9 | WKG_RS16460 | -
4-methyl-pentanoyl-ACPmalonyl-[acyl-carrier-protein] C-acyltransferase (decarboxylating) | 4-methyl-pentanoyl-ACP + H+ + Malonyl-[acyl-carrier protein] → 6-methyl-3-oxo-heptanoyl-ACP + acyl carrier protein + CO2 | cytosol | 2.3.1.41 | WKG_RS17285 and WKG_RS17305 | -
6-methyl-3-oxo-heptanoyl-ACPNADP+ oxidoreductase | 6-methyl-3-oxo-heptanoyl-ACP + H+ + NADPH ⇌ 6-methyl-3-hydroxy-heptanoyl-ACP + NADP+ | cytosol | 1.1.1.100 | WKG_RS17295 | -
3-oxoacyl-[acyl-carrier-protein] synthase (n-C6:0) | Butyryl-ACP (n-C4:0ACP) + H+ + Malonyl-[acyl-carrier protein] → 3-Oxohexanoyl-[acyl-carrier protein] + acyl carrier protein + CO2 | cytosol | 2.3.1.41 | (WKG_RS17305 and WKG_RS17285) or WKG_RS10475 | -
3-oxoacyl-[acyl-carrier-protein] reductase (n-C6:0) | 3-Oxohexanoyl-[acyl-carrier protein] + H+ + NADPH ⇌ (R)-3-Hydroxyhexanoyl-[acyl-carrier protein] + NADP+ | cytosol | 1.1.1.100 | WKG_RS17295 | -
3-hydroxyacyl-[acyl-carrier-protein] dehydratase (n-C6:0) | (R)-3-Hydroxyhexanoyl-[acyl-carrier protein] → H2O + trans-Hex-2-enoyl-[acyl-carrier protein] | cytosol | 4.2.1.59 | - | -
enoyl-[acyl-carrier-protein] reductase (NADH) (n-C6:0) | H+ + NADH + trans-Hex-2-enoyl-[acyl-carrier protein] → Hexanoyl-ACP (n-C6:0ACP) + NAD+ | cytosol | 1.3.1.9 | WKG_RS16460 | -
3-oxoacyl-[acyl-carrier-protein] synthase (n-C8:0) | H+ + Hexanoyl-ACP (n-C6:0ACP) + Malonyl-[acyl-carrier protein] → 3-Oxooctanoyl-[acyl-carrier protein] + acyl carrier protein + CO2 | cytosol | 2.3.1.41 | (WKG_RS17305 and WKG_RS17285) or WKG_RS10475 | -
3-oxoacyl-[acyl-carrier-protein] reductase (n-C8:0) | 3-Oxooctanoyl-[acyl-carrier protein] + H+ + NADPH ⇌ (R)-3-Hydroxyoctanoyl-[acyl-carrier protein] + NADP+ | cytosol | 1.1.1.100 | WKG_RS17295 | -
3-hydroxyacyl-[acyl-carrier-protein] dehydratase (n-C8:0) | (R)-3-Hydroxyoctanoyl-[acyl-carrier protein] → H2O + trans-Oct-2-enoyl-[acyl-carrier protein] | cytosol | 4.2.1.59 | - | -
enoyl-[acyl-carrier-protein] reductase (NADH) (n-C8:0) | H+ + NADH + trans-Oct-2-enoyl-[acyl-carrier protein] → NAD+ + Octanoyl-ACP (n-C8:0ACP) | cytosol | 1.3.1.9 | WKG_RS16460 | -
6-methyl-heptanoyl-ACPmalonyl-[acyl-carrier-protein] C-acyltransferase (decarboxylating) | 6-methyl-heptanoyl-ACP + H+ + Malonyl-[acyl-carrier protein] → 8-methyl-3-oxo-nonanoyl-ACP + acyl carrier protein + CO2 | cytosol | 2.3.1.41 | WKG_RS17305 and WKG_RS17285 | -
8-methyl-3-oxo-nonanoyl-ACPNADP+ oxidoreductase | 8-methyl-3-oxo-nonanoyl-ACP + H+ + NADPH ⇌ 8-methyl-3-hydroxy-nonanoyl-ACP + NADP+ | cytosol | 1.1.1.100 | WKG_RS17295 | -
8-methyl-nonanoyl-ACPmalonyl-[acyl-carrier-protein] C-acyltransferase (decarboxylating) | 8-methyl-nonanoyl-ACP + H+ + Malonyl-[acyl-carrier protein] → 10-methyl-3-oxo-undecanoyl-ACP + acyl carrier protein + CO2 | cytosol | 2.3.1.41 | WKG_RS17305 and WKG_RS17285 | -
10-methyl-3-oxo-undecanoyl-ACPNADP+ oxidoreductase | 10-methyl-3-oxo-undecanoyl-ACP + H+ + NADPH ⇌ 10-methyl-3-hydroxy-undecanoyl-ACP + NADP+ | cytosol | 1.1.1.100 | WKG_RS17295 | -
beta-ketoacyl-ACP synthase | Acetyl-ACP + H+ + Malonyl-[acyl-carrier protein] → acyl carrier protein + Acetoacetyl-ACP + CO2 | cytosol | 2.3.1.41 | (WKG_RS17285 and WKG_RS17305) or WKG_RS10475 | -
3-oxoacyl-[acyl-carrier-protein] reductase (n-C4:0) | Acetoacetyl-ACP + H+ + NADPH ⇌ (3R)-3-Hydroxyacyl-[acyl-carrier protein] + NADP+ | cytosol | 1.1.1.100 | WKG_RS17295 | -
3-hydroxyacyl-[acyl-carrier-protein] dehydratase (n-C4:0) | (3R)-3-Hydroxyacyl-[acyl-carrier protein] → But-2-enoyl-[acyl-carrier protein] + H2O | cytosol | 4.2.1.59 | - | -
enoyl-[acyl-carrier-protein] reductase (NADH) (n-C4:0) | But-2-enoyl-[acyl-carrier protein] + H+ + NADH → Butyryl-ACP (n-C4:0ACP) + NAD+ | cytosol | 1.3.1.9 | WKG_RS16460 | -
12-methyl-trans-tridec-2-enoyl-ACPNAD+ oxidoreductase (A-specific) | 12-methyl-trans-tridec-2-enoyl-ACP + H+ + NADH → 12-methyl-tridecanoyl-ACP + NAD+ | cytosol | 1.3.1.9 | WKG_RS16460 | -
14-methyl-trans-pentadec-2-enoyl-ACPNAD+ oxidoreductase (A-specific) | 14-methyl-trans-pentadec-2-enoyl-ACP + H+ + NADH → 14-methyl-pentadecanoyl-ACP + NAD+ | cytosol | 1.3.1.9 | WKG_RS16460 | -
4-methyl-trans-pent-2-enoyl-ACPNAD+ oxidoreductase (A-specific) | 4-methyl-trans-pent-2-enoyl-ACP + H+ + NADH → 4-methyl-pentanoyl-ACP + NAD+ | cytosol | 1.3.1.9 | WKG_RS16460 | -
6-methyl-trans-hept-2-enoyl-ACPNAD+ oxidoreductase (A-specific) | 6-methyl-trans-hept-2-enoyl-ACP + H+ + NADH → 6-methyl-heptanoyl-ACP + NAD+ | cytosol | 1.3.1.9 | WKG_RS16460 | -
8-methyl-trans-non-2-enoyl-ACPNAD+ oxidoreductase (A-specific) | 8-methyl-trans-non-2-enoyl-ACP + H+ + NADH → 8-methyl-nonanoyl-ACP + NAD+ | cytosol | 1.3.1.9 | WKG_RS16460 | -
3-hydroxyacyl-CoA dehydratase (3-hydroxyisobutyryl-CoA) | 2-Methylprop-2-enoyl-CoA + H2O → (S)-3-Hydroxyisobutyryl-CoA | cytosol | 4.2.1.17 | WKG_RS10390 or WKG_RS02910 | -
2-Methylprop-2-enoyl-CoA (2-Methylbut-2-enoyl-CoA) | 2-methylcrotonoyl-CoA(4-) + H2O ⇌ (2S,3S)-3-hydroxy-2-methylbutanoyl-CoA(4-) | cytosol | 4.2.1.17 | WKG_RS02910 or WKG_RS10390 | -
3-hydroxyacyl-CoA dehydrogenase (2-Methylacetoacetyl-CoA) | (2S,3S)-3-hydroxy-2-methylbutanoyl-CoA(4-) + NAD+ ⇌ 2-methylacetoacetyl-CoA(4-) + H+ + NADH | cytosol | 1.1.1.35 | (unknown gene and (WKG_RS10390 or WKG_RS02910)) or (WKG_RS10390 or WKG_RS02910) | -
Fatty-Acid- Coenzyme A Ligase (Tetradecanoate) | ATP + CoA + tetradecanoate (n-C14:0) → AMP + Diphosphate + Tetradecanoyl-CoA (n-C14:0CoA) | cytosol | 6.2.1.3 | WKG_RS07255 or WKG_RS13210 or WP_001295492.1 | -
C160 Fatty Acid Activation | ATP + CoA + Hexadecanoate (n-C16:0) → AMP + Palmitoyl-CoA (n-C16:0CoA) + Diphosphate | cytosol | 6.2.1.3 | WP_001295492.1 or WKG_RS13210 or WKG_RS07255 | -
Fatty-Acid- Coenzyme A Ligase (Hexadecenoate) | ATP + CoA + Hexadecenoate (n-C16:1) ⇌ AMP + Hexadecenoyl-CoA (n-C16:1CoA) + Diphosphate | cytosol | - | WP_001295492.1 or WKG_RS13210 or WKG_RS07255 | -
C180 Fatty Acid Activation | ATP + CoA + octadecanoate (n-C18:0) → AMP + Diphosphate + Stearoyl-CoA (n-C18:0CoA) | cytosol | 6.2.1.3 | WP_001295492.1 or WKG_RS13210 or WKG_RS07255 | -
C181 Fatty Acid Activation | ATP + CoA + octadecenoate (n-C18:1) → AMP + Octadecenoyl-CoA (n-C18:1CoA) + Diphosphate | cytosol | 6.2.1.3 | WKG_RS13210 or WKG_RS07255 or WP_001295492.1 | -
fatty-acid--CoA ligase (ANTEISO15) | ATP + CoA + Fatty acid (Anteiso-C15:0) ⇌ fa4coa,Anteiso-C15:0 CoA Anteisopentadecanoyl-CoA + AMP + Diphosphate | cytosol | 6.2.1.3 | WP_001295492.1 or WKG_RS13210 or WKG_RS07255 | -
fatty-acid--CoA ligase (ANTEISO17) | ATP + CoA + Fatty acid (Anteiso-C17:0) ⇌ fa12coa,Anteiso-C17:0 CoA Anteisoheptadecanoyl-CoA + AMP + Diphosphate | cytosol | 6.2.1.3 | WP_001295492.1 or WKG_RS07255 or WKG_RS13210 | -
fatty-acid--CoA ligase (ISO14) | ATP + CoA + Fatty acid (Iso-C14:0) ⇌ AMP + fa1coa,Iso-C14:0 CoA Isotetradecanoyl-CoA + Diphosphate | cytosol | 6.2.1.3 | WKG_RS13210 or WKG_RS07255 or WP_001295492.1 | -
fatty-acid--CoA ligase (ISO15) | ATP + CoA + Fatty acid (Iso-C15:0) ⇌ AMP + fa3coa,Iso-C15:0 CoA Isopentadecanoyl-CoA + Diphosphate | cytosol | 6.2.1.3 | WP_001295492.1 or WKG_RS07255 or WKG_RS13210 | -
fatty-acid--CoA ligase (ISO16) | ATP + CoA + Fatty acid (iso-C16:0) ⇌ AMP + fa6coa,Iso-C16:0 CoA Isohexadecanoyl-CoA + Diphosphate | cytosol | 6.2.1.3 | WP_001295492.1 or WKG_RS13210 or WKG_RS07255 | -
fatty-acid--CoA ligase (ISO17) | ATP + CoA + Fatty acid (Iso-C17:0) ⇌ AMP + fa11coa, Iso-C17:0 CoA Isoheptadecanoyl-CoA + Diphosphate | cytosol | 6.2.1.3 | WKG_RS07255 or WKG_RS13210 or WP_001295492.1 | -
3-hydroxyacyl-CoA dehydrogenase (acetoacetyl-CoA) | Acetoacetyl-CoA + H+ + NADH ⇌ (S)-3-hydroxybutanoyl-CoA(4-) + NAD+ | cytosol | 1.1.1.35 | (unknown gene and (WKG_RS02910 or WKG_RS10390)) or (WKG_RS10390 or WKG_RS02910) | -
3-hydroxyacyl-CoA dehydratase (3-hydroxybutanoyl-CoA) | (S)-3-hydroxybutanoyl-CoA(4-) ⇌ crotonoyl-CoA(4-) + H2O | cytosol | 4.2.1.17 | WKG_RS02910 or WKG_RS10390 | -
3-hydroxyacyl-CoA dehydrogenase (3-oxohexanoyl-CoA) | 3-Oxohexanoyl-CoA + H+ + NADH ⇌ (S)-3-Hydroxyhexanoyl-CoA + NAD+ | cytosol | 1.1.1.35 | ((WKG_RS02910 or WKG_RS10390) and unknown gene) or (WKG_RS02910 or WKG_RS10390) | -
3-hydroxyacyl-CoA dehydrogenase (3-oxooctanoyl-CoA) | 3-Oxooctanoyl-CoA + H+ + NADH ⇌ (S)-3-Hydroxyoctanoyl-CoA + NAD+ | cytosol | 1.1.1.35 | ((WKG_RS10390 or WKG_RS02910) and unknown gene) or (WKG_RS02910 or WKG_RS10390) | -
3-hydroxyacyl-CoA dehydratase (3-hydroxyoctanoyl-CoA) | (S)-3-Hydroxyoctanoyl-CoA ⇌ H2O + trans-Oct-2-enoyl-CoA | cytosol | 4.2.1.17 | WKG_RS10390 or WKG_RS02910 | -
3-hydroxyacyl-CoA dehydrogenase (3-oxodecanoyl-CoA) | 3-Oxodecanoyl-CoA + H+ + NADH ⇌ (S)-3-Hydroxydecanoyl-CoA + NAD+ | cytosol | 1.1.1.35 | (unknown gene and (WKG_RS10390 or WKG_RS02910)) or (WKG_RS10390 or WKG_RS02910) | -
3-hydroxyacyl-CoA dehydratase (3-hydroxydecanoyl-CoA) | (S)-3-Hydroxydecanoyl-CoA ⇌ trans-Dec-2-enoyl-CoA + H2O | cytosol | 4.2.1.17 | WKG_RS02910 or WKG_RS10390 | -
3-hydroxyacyl-CoA dehydrogenase (3-oxododecanoyl-CoA) | 3-Oxododecanoyl-CoA + H+ + NADH ⇌ (S)-3-Hydroxydodecanoyl-CoA + NAD+ | cytosol | 1.1.1.35 | ((WKG_RS10390 or WKG_RS02910) and unknown gene) or (WKG_RS10390 or WKG_RS02910) | -
3-hydroxyacyl-CoA dehydratase (3-hydroxydodecanoyl-CoA) | (S)-3-Hydroxydodecanoyl-CoA ⇌ trans-Dodec-2-enoyl-CoA + H2O | cytosol | 4.2.1.17 | WKG_RS02910 or WKG_RS10390 | -
3-hydroxyacyl-CoA dehydrogenase (3-oxotetradecanoyl-CoA) | 3-Oxotetradecanoyl-CoA + H+ + NADH ⇌ (S)-3-Hydroxytetradecanoyl-CoA + NAD+ | cytosol | 1.1.1.35 | (unknown gene and (WKG_RS02910 or WKG_RS10390)) or (WKG_RS02910 or WKG_RS10390) | -
3-hydroxyacyl-CoA dehydratase (3-hydroxytetradecanoyl-CoA) | (S)-3-Hydroxytetradecanoyl-CoA ⇌ H2O + trans-Tetradec-2-enoyl-CoA | cytosol | 4.2.1.17 | WKG_RS02910 or WKG_RS10390 | -
3-hydroxyacyl-CoA dehydrogenase (3-oxohexadecanoyl-CoA) | 3-oxopalmitoyl-CoA(4-) + H+ + NADH ⇌ (S)-3-Hydroxyhexadecanoyl-CoA + NAD+ | cytosol | 1.1.1.35 | (unknown gene and (WKG_RS10390 or WKG_RS02910)) or (WKG_RS10390 or WKG_RS02910) | -
3-hydroxyacyl-CoA dehydratase (3-hydroxyhexadecanoyl-CoA) | (S)-3-Hydroxyhexadecanoyl-CoA ⇌ H2O + trans-Hexadec-2-enoyl-CoA | cytosol | 4.2.1.17 | WKG_RS02910 or WKG_RS10390 | -
3-hydroxyadipyl-CoA dehydrogenase (NADH) | (3S)-3-Hydroxyadipyl-CoA + NAD+ → H+ + NADH + 3-Oxoadipyl-CoA | cytosol | 1.1.1.35 | (unknown gene and (WKG_RS10390 or WKG_RS02910)) or (WKG_RS02910 or WKG_RS10390) | -
Palmitoyl Coenzyme A Hydrolase | docosanoylcoa + H2O ⇌ CoA + Behenic acid + H+ | cytosol | - | WKG_RS21495 or WKG_RS11295 or WP_000425460.1 | -
Palmitoyl Coenzyme A Hydrolase | H2O + tetracosanoyl-CoA (n-C24:0CoA) ⇌ CoA + H+ + lignocerate | cytosol | 3.1.2.2 | WKG_RS21495 or WKG_RS11295 or WP_000425460.1 | -
RE3237 | H2O + nervonyl coenzyme A ⇌ CoA + H+ + nervonate | cytosol | - | WP_000425460.1 or WKG_RS11295 or WKG_RS21495 | -
RE3238 | 11-cis-eicosenoyl-CoA + H2O ⇌ Eicosenoic acid + CoA + H+ | cytosol | - | WP_000425460.1 or WKG_RS21495 or WKG_RS11295 | -
RE3239 | cis-13-docosenoyl-CoA + H2O ⇌ CoA + docosenoic acid (C22:1) + H+ | cytosol | - | WKG_RS21495 or WKG_RS11295 or WP_000425460.1 | -